Glycerophospholipid metabolism in Salmonella enterica subsp enterica serovar Heidelberg str SL486 (part 2 of 2)
Subsystem of AGORA2 Salmonella enterica subsp enterica serovar Heidelberg str SL486, a genome-scale metabolic model of Salmonella enterica subsp enterica serovar Heidelberg str SL486, version 2.01. It holds 202 reactions and 64 genes.

104. isotetradecanoyl-glycerol-3-phosphate O-acyltransferase, EC 2.3.1.15
   Glycerol 3-phosphate + H+ + fa1coa,Iso-C14:0 CoA Isotetradecanoyl-CoA → 1-isotetradecanoyl-sn-glycerol 3-phosphate (12-methyl-tridecanoyl, iso-C14) + CoA  (cytosol)
   Genes: (WP_001272784.1 or SEHB_RS15590) or (SEHB_RS22645 and SEHB_RS13020)
   MetaNetX MNXR28664

105. isotetradecanoyl-1-acylglycerol-3-phosphate O-acyltransferase, EC 2.3.1.51
   1-isotetradecanoyl-sn-glycerol 3-phosphate (12-methyl-tridecanoyl, iso-C14) + fa1coa,Iso-C14:0 CoA Isotetradecanoyl-CoA → CoA + H+ + 1,2-diisotetradecanoyl-sn-glycerol 3-phosphate (12-methyl-tridecanoyl, iso-C14)  (cytosol)
   Genes: SEHB_RS12850
   MetaNetX MNXR28673

106. isotetradecanoyl-phosphatidate cytidylyltransferase, EC 2.7.7.41
   CTP + H+ + 1,2-diisotetradecanoyl-sn-glycerol 3-phosphate (12-methyl-tridecanoyl, iso-C14) → CDP-1,2-diisotetradecanoylglycerol (12-methyl-tridecanoyl, iso-C14) + Diphosphate  (cytosol)
   Genes: SEHB_RS21330 or WP_000922422.1
   MetaNetX MNXR80503

107. isotetradecanoyl-CDPdiacylglycerolsn-glycerol-3-phosphate 3-phosphatidyltransferase, EC 2.7.8.5
   CDP-1,2-diisotetradecanoylglycerol (12-methyl-tridecanoyl, iso-C14) + Glycerol 3-phosphate → CMP + H+ + Phosphatidylglycerophosphate (12-methyltridecanoyl, iso-C14)  (cytosol)
   Genes: WP_001160192.1 or SEHB_RS20430
   MetaNetX MNXR28718

108. isotetradecanoyl-Phosphatidylglycerophosphate phosphohydrolase, EC 3.1.3.27
   H2O + Phosphatidylglycerophosphate (12-methyltridecanoyl, iso-C14) → Phosphatidylglycerol (12-methyltridecanoyl, iso-C14) + phosphate  (cytosol)
   Genes: (WP_000154063.1 or SEHB_RS01140) or (WP_000948651.1 or SEHB_RS05695)
   MetaNetX MNXR28724

109. isotetradecanoyl-CDPdiacylglycerol-serine O-phosphatidyltransferase, EC 2.7.8.8
   CDP-1,2-diisotetradecanoylglycerol (12-methyl-tridecanoyl, iso-C14) + L-serine → CMP + H+ + Phosphatidylserine (12-methyl-tridecanoyl, iso-C14)  (cytosol)
   Genes: SEHB_RS21755
   MetaNetX MNXR28685

110. isotetradecanoyl-phosphatidylserine decarboxylase, EC 4.1.1.65
   H+ + Phosphatidylserine (12-methyl-tridecanoyl, iso-C14) → CO2 + Phosphatidylethanolamine (12-methyl-tridecanoyl, iso-C14)  (cytosol)
   Genes: SEHB_RS20785
   MetaNetX MNXR28691

111. isopentadecanoyl-glycerol-3-phosphate O-acyltransferase, EC 2.3.1.15
   Glycerol 3-phosphate + H+ + fa3coa,Iso-C15:0 CoA Isopentadecanoyl-CoA → 1-isopentadecanoyl-sn-glycerol 3-phosphate (13-methyl-tetradecanoyl, iso-C15) + CoA  (cytosol)
   Genes: (SEHB_RS15590 or WP_001272784.1) or (SEHB_RS13020 and SEHB_RS22645)
   MetaNetX MNXR28665

112. isopentadecanoyl-1-acylglycerol-3-phosphate O-acyltransferase, EC 2.3.1.51
   1-isopentadecanoyl-sn-glycerol 3-phosphate (13-methyl-tetradecanoyl, iso-C15) + fa3coa,Iso-C15:0 CoA Isopentadecanoyl-CoA → CoA + H+ + 1,2-diisopentadecanoyl-sn-glycerol 3-phosphate (13-methyl-tetradecanoyl, iso-C15)  (cytosol)
   Genes: SEHB_RS12850
   MetaNetX MNXR28674

113. isopentadecanoyl-phosphatidate cytidylyltransferase, EC 2.7.7.41
   CTP + H+ + 1,2-diisopentadecanoyl-sn-glycerol 3-phosphate (13-methyl-tetradecanoyl, iso-C15) → CDP-1,2-diisopentadecanoylglycerol (13-methyl-tetradecanoyl, iso-C15) + Diphosphate  (cytosol)
   Genes: WP_000922422.1 or SEHB_RS21330
   MetaNetX MNXR80504

114. isopentadecanoyl-CDPdiacylglycerolsn-glycerol-3-phosphate 3-phosphatidyltransferase, EC 2.7.8.5
   CDP-1,2-diisopentadecanoylglycerol (13-methyl-tetradecanoyl, iso-C15) + Glycerol 3-phosphate → CMP + H+ + Phosphatidylglycerophosphate (13-methyltetradecanoyl, iso-C15)  (cytosol)
   Genes: SEHB_RS20430 or WP_001160192.1
   MetaNetX MNXR28719

115. isopentadecanoyl-Phosphatidylglycerophosphate phosphohydrolase, EC 3.1.3.27
   H2O + Phosphatidylglycerophosphate (13-methyltetradecanoyl, iso-C15) → Phosphatidylglycerol (13-methyltetradecanoyl, iso-C15) + phosphate  (cytosol)
   Genes: (WP_000154063.1 or SEHB_RS01140) or (SEHB_RS05695 or WP_000948651.1)
   MetaNetX MNXR28725

116. isopentadecanoyl-CDPdiacylglycerol-serine O-phosphatidyltransferase, EC 2.7.8.8
   CDP-1,2-diisopentadecanoylglycerol (13-methyl-tetradecanoyl, iso-C15) + L-serine → CMP + H+ + Phosphatidylserine (13-methyl-tetradecanoyl, iso-C15)  (cytosol)
   Genes: SEHB_RS21755
   MetaNetX MNXR28686

117. isopentadecanoyl-phosphatidylserine decarboxylase, EC 4.1.1.65
   H+ + Phosphatidylserine (13-methyl-tetradecanoyl, iso-C15) → CO2 + Phosphatidylethanolamine (13-methyl-tetradecanoyl, iso-C15)  (cytosol)
   Genes: SEHB_RS20785
   MetaNetX MNXR28692

118. isohexadecanoyl-glycerol-3-phosphate O-acyltransferase, EC 2.3.1.15
   Glycerol 3-phosphate + H+ + fa6coa,Iso-C16:0 CoA Isohexadecanoyl-CoA → 1-isohexadecanoyl-sn-glycerol 3-phosphate (14-methyl-pentadecanoyl, iso-C16) + CoA  (cytosol)
   Genes: (SEHB_RS15590 or WP_001272784.1) or (SEHB_RS22645 and SEHB_RS13020)
   MetaNetX MNXR28667

119. isohexadecanoyl-1-acylglycerol-3-phosphate O-acyltransferase, EC 2.3.1.51
   1-isohexadecanoyl-sn-glycerol 3-phosphate (14-methyl-pentadecanoyl, iso-C16) + fa6coa,Iso-C16:0 CoA Isohexadecanoyl-CoA → CoA + H+ + 1,2-diisohexadecanoyl-sn-glycerol 3-phosphate (14-methyl-pentadecanoyl, iso-C16)  (cytosol)
   Genes: SEHB_RS12850
   MetaNetX MNXR28676

120. isohexadecanoyl-phosphatidate cytidylyltransferase, EC 2.7.7.41
   CTP + H+ + 1,2-diisohexadecanoyl-sn-glycerol 3-phosphate (14-methyl-pentadecanoyl, iso-C16) → CDP-1,2-diisohexadecanoylglycerol (14-methyl-pentadecanoyl, iso-C16) + Diphosphate  (cytosol)
   Genes: SEHB_RS21330 or WP_000922422.1
   MetaNetX MNXR80506

121. isohexadecanoyl-CDPdiacylglycerolsn-glycerol-3-phosphate 3-phosphatidyltransferase, EC 2.7.8.5
   CDP-1,2-diisohexadecanoylglycerol (14-methyl-pentadecanoyl, iso-C16) + Glycerol 3-phosphate → CMP + H+ + Phosphatidylglycerophosphate (14-methylpentadecanoyl, iso-C16)  (cytosol)
   Genes: SEHB_RS20430 or WP_001160192.1
   MetaNetX MNXR28721

122. isohexadecanoyl-Phosphatidylglycerophosphate phosphohydrolase, EC 3.1.3.27
   H2O + Phosphatidylglycerophosphate (14-methylpentadecanoyl, iso-C16) → Phosphatidylglycerol (14-methylpentadecanoyl, iso-C16) + phosphate  (cytosol)
   Genes: (SEHB_RS01140 or WP_000154063.1) or (SEHB_RS05695 or WP_000948651.1)
   MetaNetX MNXR28727

123. isohexadecanoyl-CDPdiacylglycerol-serine O-phosphatidyltransferase, EC 2.7.8.8
   CDP-1,2-diisohexadecanoylglycerol (14-methyl-pentadecanoyl, iso-C16) + L-serine → CMP + H+ + Phosphatidylserine (14-methyl-pentadecanoyl, iso-C16)  (cytosol)
   Genes: SEHB_RS21755
   MetaNetX MNXR28688

124. isohexadecanoyl-phosphatidylserine decarboxylase, EC 4.1.1.65
   H+ + Phosphatidylserine (14-methyl-pentadecanoyl, iso-C16) → CO2 + Phosphatidylethanolamine (14-methyl-pentadecanoyl, iso-C16)  (cytosol)
   Genes: SEHB_RS20785
   MetaNetX MNXR28694

125. isoheptadecanoyl-glycerol-3-phosphate O-acyltransferase, EC 2.3.1.15
   Glycerol 3-phosphate + fa11coa, Iso-C17:0 CoA Isoheptadecanoyl-CoA → 1-isoheptadecanoyl-sn-glycerol 3-phosphate (15-methyl-hexadecanoyl, iso-C17) + CoA  (cytosol)
   Genes: (WP_001272784.1 or SEHB_RS15590) or (SEHB_RS22645 and SEHB_RS13020)
   MetaNetX MNXR28662

126. isoheptadecanoyl-1-acylglycerol-3-phosphate O-acyltransferase, EC 2.3.1.51
   1-isoheptadecanoyl-sn-glycerol 3-phosphate (15-methyl-hexadecanoyl, iso-C17) + fa11coa, Iso-C17:0 CoA Isoheptadecanoyl-CoA → CoA + 1,2-diisoheptadecanoyl-sn-glycerol 3-phosphate (15-methyl-hexadecanoyl, iso-C17)  (cytosol)
   Genes: SEHB_RS12850
   MetaNetX MNXR28672

127. isoheptadecanoyl-phosphatidate cytidylyltransferase, EC 2.7.7.41
   CTP + H+ + 1,2-diisoheptadecanoyl-sn-glycerol 3-phosphate (15-methyl-hexadecanoyl, iso-C17) → CDP-1,2-diisoheptadecanoylglycerol (15-methyl-hexadecanoyl, iso-C17) + Diphosphate  (cytosol)
   Genes: SEHB_RS21330 or WP_000922422.1
   MetaNetX MNXR80501

128. isoheptadecanoyl-CDPdiacylglycerolsn-glycerol-3-phosphate 3-phosphatidyltransferase, EC 2.7.8.5
   CDP-1,2-diisoheptadecanoylglycerol (15-methyl-hexadecanoyl, iso-C17) + Glycerol 3-phosphate → CMP + H+ + Phosphatidylglycerophosphate (15-methyl-hexadecanoyl, iso-C17)  (cytosol)
   Genes: SEHB_RS20430 or WP_001160192.1
   MetaNetX MNXR28716

129. isoheptadecanoyl-Phosphatidylglycerophosphate phosphohydrolase, EC 3.1.3.27
   H2O + Phosphatidylglycerophosphate (15-methyl-hexadecanoyl, iso-C17) → Phosphatidylglycerol (15-methyl-hexadecanoyl, iso-C17) + phosphate  (cytosol)
   Genes: (SEHB_RS01140 or WP_000154063.1) or (SEHB_RS05695 or WP_000948651.1)
   MetaNetX MNXR28722

130. isoheptadecanoyl-CDPdiacylglycerol-serine O-phosphatidyltransferase, EC 2.7.8.8
   CDP-1,2-diisoheptadecanoylglycerol (15-methyl-hexadecanoyl, iso-C17) + L-serine → CMP + H+ + Phosphatidylserine (15-methyl-hexadecanoyl, iso-C17)  (cytosol)
   Genes: SEHB_RS21755
   MetaNetX MNXR28683

131. isoheptadecanoyl-phosphatidylserine decarboxylase, EC 4.1.1.65
   H+ + Phosphatidylserine (15-methyl-hexadecanoyl, iso-C17) → CO2 + Phosphatidylethanolamine (15-methyl-hexadecanoyl, iso-C17)  (cytosol)
   Genes: SEHB_RS20785
   MetaNetX MNXR28689

132. Glycerol-3-Phosphate Dehydrogenase (NAD), EC 1.1.1.94
   Glycerol 3-phosphate + NAD+ ⇌ Dihydroxyacetone phosphate + H+ + NADH  (cytosol)
   Genes: SEHB_RS08130 or SEHB_RS08130
   MetaNetX MNXR2438

133. Alkaline Phosphatase, EC 3.1.3.1
   Dihydroxyacetone phosphate + H2O → glycerone + phosphate  (cytosol)
   Genes: WP_000985539.1 or WP_000217908.1
   MetaNetX MNXR662

134. Acyl-CoA:glycerone-phosphate O-acyltransferase
   Acyl coenzyme A + Dihydroxyacetone phosphate ⇌ 1-acylglycerone 3-phosphate(2-) + CoA + H+  (cytosol)
   Genes: SEHB_RS15315 or WP_001122767.1

135. glycerol-3-phosphate dehydrogenase (NADP), EC 1.1.1.94
   Glycerol 3-phosphate + NADP+ → Dihydroxyacetone phosphate + H+ + NADPH  (cytosol)
   Genes: SEHB_RS08130 or SEHB_RS08130
   Rhea 11099; KEGG R00844; MetaNetX MNXR99877

136. glycerol-3-phosphate dehydrogenase (ubiquinone-8), EC 1.1.99.5
   Glycerol 3-phosphate + Ubiquinone-8 → Dihydroxyacetone phosphate + Ubiquinol-8  (cytosol)
   Genes: WP_000448179.1
   MetaNetX MNXR69074

137. glycerol-3-phosphate dehydrogenase (menaquinone-8), EC 1.1.99.5
   Glycerol 3-phosphate + Menaquinone 8 → Dihydroxyacetone phosphate + Menaquinol 8  (cytosol)
   Genes: SEHB_RS07255 or ((SEHB_RS10280 or WP_000667146.1) and SEHB_RS10275)
   MetaNetX MNXR26706

138. glycerol-3-phosphate dehydrogenase (demethylmenaquinone-8), EC 1.1.99.5
   2-Demethylmenaquinone 8 + Glycerol 3-phosphate → 2-Demethylmenaquinol 8 + Dihydroxyacetone phosphate  (cytosol)
   Genes: SEHB_RS07255 or (SEHB_RS10275 and (SEHB_RS10280 or WP_000667146.1))
   MetaNetX MNXR69075

139. glycerol 3 phosphate dehydrogenase FAD irreversible
   FAD + Glycerol 3-phosphate → Dihydroxyacetone phosphate + FADH2  (cytosol)
   Genes: (WP_000667146.1 or SEHB_RS10280) or SEHB_RS07255 or SEHB_RS10275 or WP_000448179.1

140. Phosphatidylserine syntase (n-C14:0), EC 2.7.8.8
   CDP-1,2-ditetradecanoylglycerol + L-serine → CMP + H+ + phosphatidylserine (ditetradecanoyl, n-C14:0)  (cytosol)
   Genes: SEHB_RS21755
   MetaNetX MNXR69813

141. Phosphatidylserine decarboxylase (n-C14:0), EC 4.1.1.65
   H+ + phosphatidylserine (ditetradecanoyl, n-C14:0) → CO2 + phosphatidylethanolamine (ditetradecanoyl, n-C14:0)  (cytosol)
   Genes: SEHB_RS20785
   MetaNetX MNXR69802

142. N-Acyl-L-amino-acid amidohydrolase
   N-Acyl-L-amino acid + H2O ⇌ R total + H+ + L-2-Amino acid  (cytosol)
   Genes: WP_001277825.1

143. diacylglycerol kinase (n-C12:0), EC 2.7.1.107
   1,2-Diacyl-sn-glycerol (didodecanoyl, n-C12:0) + ATP → ADP + H+ + 1,2-didodecanoyl-sn-glycerol 3-phosphate  (cytosol)
   Genes: WP_000002900.1 or SEHB_RS15595
   MetaNetX MNXR94179

144. diacylglycerol kinase (n-C14:0), EC 2.7.1.107
   1,2-Diacyl-sn-glycerol (ditetradecanoyl, n-C14:0) + ATP → ADP + H+ + 1,2-ditetradecanoyl-sn-glycerol 3-phosphate  (cytosol)
   Genes: WP_000002900.1 or SEHB_RS15595
   MetaNetX MNXR94180

145. diacylglycerol kinase (n-C14:1), EC 2.7.1.107
   1,2-Diacyl-sn-glycerol (ditetradec-7-enoyl, n-C14:1) + ATP → ADP + H+ + 1,2-ditetradec-7-enoyl-sn-glycerol 3-phosphate  (cytosol)
   Genes: SEHB_RS15595 or WP_000002900.1
   MetaNetX MNXR94181

146. diacylglycerol kinase (n-C16:0), EC 2.7.1.107
   1,2-Diacyl-sn-glycerol (dihexadecanoyl, n-C16:0) + ATP → ADP + H+ + 1,2-dihexadecanoyl-sn-glycerol 3-phosphate  (cytosol)
   Genes: WP_000002900.1 or SEHB_RS15595
   MetaNetX MNXR82117

147. diacylglycerol kinase (n-C16:1), EC 2.7.1.107
   1,2-Diacyl-sn-glycerol (dihexadec-9-enoyl, n-C16:1) + ATP → ADP + H+ + 1,2-dihexadec-9-enoyl-sn-glycerol 3-phosphate  (cytosol)
   Genes: SEHB_RS15595 or WP_000002900.1
   MetaNetX MNXR94182

148. diacylglycerol kinase (n-C18:0), EC 2.7.1.107
   1,2-Diacyl-sn-glycerol (dioctadecanoyl, n-C18:0) + ATP → ADP + H+ + 1,2-dioctadecanoyl-sn-glycerol 3-phosphate  (cytosol)
   Genes: WP_000002900.1 or SEHB_RS15595
   MetaNetX MNXR94183

149. diacylglycerol kinase (n-C18:1), EC 2.7.1.107
   1,2-Diacyl-sn-glycerol (dioctadec-11-enoyl, n-C18:1) + ATP → ADP + H+ + 1,2-dioctadec-11-enoyl-sn-glycerol 3-phosphate  (cytosol)
   Genes: SEHB_RS15595 or WP_000002900.1
   MetaNetX MNXR94184

150. Ethanolamine-Phosphate Cytidylyltransferase, EC 2.7.7.14
   (2-Aminoethyl)phosphonate + CTP + H+ → CMP-2-aminoethylphosphonate + Diphosphate  (cytosol)
   Genes: SEHB_RS02255

151. Glycerophosphodiester Phosphodiesterase (Glycerophosphocholine), EC 3.1.4.2, 3.1.4.46
   sn-Glycero-3-phosphocholine + H2O → Choline + Glycerol 3-phosphate + H+  (cytosol)
   Genes: (SEHB_RS07385 or WP_000858952.1 or WP_000073543.1) or SEHB_RS10265
   Rhea 16064; KEGG R01030; MetaNetX MNXR100410

152. Choline dehydrogenase (NADP)
   Choline + NADP+ ⇌ betaine aldehyde + H+ + NADPH  (cytosol)
   Genes: WP_000152574.1 or SEHB_RS04960 or SEHB_RS17205 or WP_000864920.1 or SEHB_RS05885

153. Phosphatidylcholine:Sterol O-Acyltransferase, EC 2.3.1.43
   cholesterol + Phosphatidylcholine → lysophosphatidylcholine + cholesterol ester  (cytosol)
   Genes: WP_000118955.1 or SEHB_RS03015
   Rhea 21207; KEGG R02114

154. Lysolecithin 2,3-acylmutase
   2-Acyl-Sn-Glycero-3-Phosphocholine ⇌ lysophosphatidylcholine  (cytosol)
   Genes: SEHB_RS13415 or WP_000071169.1

155. anteisoheptadecanoyl-Diacylglycerol kinase, EC 2.7.1.107
   1,2-Dianteisoheptadecanoyl-sn-glycerol + ATP → ADP + H+ + 1,2-dianteisoheptadecanoyl-sn-glycerol 3-phosphate (14-methyl-hexadecanoyl, anteiso-C17)  (cytosol)
   Genes: WP_000002900.1 or SEHB_RS15595
   MetaNetX MNXR28711

156. anteisopentadecanoyl-Diacylglycerol kinase, EC 2.7.1.107
   1,2-Dianteisopentadecanoyl-sn-glycerol + ATP → ADP + H+ + 1,2-dianteisopentadecanoyl-sn-glycerol 3-phosphate (12-methyl-tetradecanoyl, anteiso-C15)  (cytosol)
   Genes: SEHB_RS15595 or WP_000002900.1
   MetaNetX MNXR28714

157. isoheptadecanoyl-Diacylglycerol kinase, EC 2.7.1.107
   1,2-Diisoheptadecanoyl-sn-glycerol + ATP → ADP + H+ + 1,2-diisoheptadecanoyl-sn-glycerol 3-phosphate (15-methyl-hexadecanoyl, iso-C17)  (cytosol)
   Genes: WP_000002900.1 or SEHB_RS15595
   MetaNetX MNXR28710

158. isohexadecanoyl-Diacylglycerol kinase, EC 2.7.1.107
   1,2-Diisohexadecanoyl-sn-glycerol + ATP → ADP + H+ + 1,2-diisohexadecanoyl-sn-glycerol 3-phosphate (14-methyl-pentadecanoyl, iso-C16)  (cytosol)
   Genes: SEHB_RS15595 or WP_000002900.1
   MetaNetX MNXR28715

159. isopentadecanoyl-Diacylglycerol kinase, EC 2.7.1.107
   1,2-Diisopentadecanoyl-sn-glycerol + ATP → ADP + H+ + 1,2-diisopentadecanoyl-sn-glycerol 3-phosphate (13-methyl-tetradecanoyl, iso-C15)  (cytosol)
   Genes: SEHB_RS15595 or WP_000002900.1
   MetaNetX MNXR28713

160. isotetradecanoyl-Diacylglycerol kinase, EC 2.7.1.107
   1,2-Diisotetradecanoyl-sn-glycerol + ATP → ADP + H+ + 1,2-diisotetradecanoyl-sn-glycerol 3-phosphate (12-methyl-tridecanoyl, iso-C14)  (cytosol)
   Genes: SEHB_RS15595 or WP_000002900.1
   MetaNetX MNXR28712

161. Lysophospholipase L1 (2-acylglycerophosphoethanolamine, n-C12:0), EC 3.1.1.5
   1-Acyl-sn-glycero-3-phosphoethanolamine (n-C12:0) + H2O → laurate + sn-Glycero-3-phosphoethanolamine + H+  (cytosol)
   Genes: WP_000487686.1 or SEHB_RS19835
   MetaNetX MNXR94194

162. Glycerophosphodiester phosphodiesterase (Glycerophosphoethanolamine), EC 3.1.4.46
   sn-Glycero-3-phosphoethanolamine + H2O → Ethanolamine + Glycerol 3-phosphate + H+  (cytosol)
   Genes: (SEHB_RS07385 or WP_000073543.1 or WP_000858952.1) or SEHB_RS10265
   MetaNetX MNXR2803

163. Lysophospholipase L1 (2-acylglycerophosphoethanolamine, n-C14:0), EC 3.1.1.5
   1-Acyl-sn-glycero-3-phosphoethanolamine (n-C14:0) + H2O → sn-Glycero-3-phosphoethanolamine + H+ + tetradecanoate (n-C14:0)  (cytosol)
   Genes: WP_000487686.1 or SEHB_RS19835
   MetaNetX MNXR3277

164. Lysophospholipase L1 (2-acylglycerophosphoethanolamine, n-C14:1), EC 3.1.1.5
   1-Acyl-sn-glycero-3-phosphoethanolamine (n-C14:1) + H2O → sn-Glycero-3-phosphoethanolamine + H+ + tetradecenoate (n-C14:1)  (cytosol)
   Genes: WP_000487686.1 or SEHB_RS19835
   MetaNetX MNXR94195

165. Lysophospholipase L1 (2-acylglycerophosphoethanolamine, n-C16:0), EC 3.1.1.5
   1-Acyl-sn-glycero-3-phosphoethanolamine (n-C16:0) + H2O → sn-Glycero-3-phosphoethanolamine + H+ + Hexadecanoate (n-C16:0)  (cytosol)
   Genes: WP_000487686.1 or SEHB_RS19835
   MetaNetX MNXR3279

166. Lysophospholipase L1 (2-acylglycerophosphoethanolamine, n-C16:1), EC 3.1.1.5
   1-Acyl-sn-glycero-3-phosphoethanolamine (n-C16:1) + H2O → sn-Glycero-3-phosphoethanolamine + H+ + Hexadecenoate (n-C16:1)  (cytosol)
   Genes: WP_000487686.1 or SEHB_RS19835
   MetaNetX MNXR94196

167. Lysophospholipase L1 (2-acylglycerophosphoethanolamine, n-C18:0), EC 3.1.1.5
   1-Acyl-sn-glycero-3-phosphoethanolamine (n-C18:0) + H2O → sn-Glycero-3-phosphoethanolamine + H+ + octadecanoate (n-C18:0)  (cytosol)
   Genes: SEHB_RS19835 or WP_000487686.1
   MetaNetX MNXR80382

168. Lysophospholipase L1 (2-acylglycerophosphoethanolamine, n-C18:1), EC 3.1.1.5
   1-Acyl-sn-glycero-3-phosphoethanolamine (n-C18:1) + H2O → sn-Glycero-3-phosphoethanolamine + H+ + octadecenoate (n-C18:1)  (cytosol)
   Genes: SEHB_RS19835 or WP_000487686.1
   MetaNetX MNXR80383

169. Lysophospholipase L1 (2-acylglycerophosphoglycerol, n-C12:0), EC 3.1.1.5
   1-Acyl-sn-glycero-3-phosphoglycerol (n-C12:0) + H2O → laurate + Glycerophosphoglycerol + H+  (cytosol)
   Genes: SEHB_RS19835 or WP_000487686.1
   MetaNetX MNXR94197

170. Glycerophosphodiester phosphodiesterase (Glycerophosphoglycerol), EC 3.1.4.46
   Glycerophosphoglycerol + H2O → Glycerol 3-phosphate + Glycerol + H+  (cytosol)
   Genes: (SEHB_RS07385 or WP_000858952.1 or WP_000073543.1) or SEHB_RS10265
   MetaNetX MNXR69183

171. Lysophospholipase L1 (2-acylglycerophosphoglycerol, n-C14:0), EC 3.1.1.5
   1-Acyl-sn-glycero-3-phosphoglycerol (n-C14:0) + H2O → Glycerophosphoglycerol + H+ + tetradecanoate (n-C14:0)  (cytosol)
   Genes: WP_000487686.1 or SEHB_RS19835
   MetaNetX MNXR94198

172. Lysophospholipase L1 (2-acylglycerophosphoglycerol, n-C14:1), EC 3.1.1.5
   1-Acyl-sn-glycero-3-phosphoglycerol (n-C14:1) + H2O → Glycerophosphoglycerol + H+ + tetradecenoate (n-C14:1)  (cytosol)
   Genes: WP_000487686.1 or SEHB_RS19835
   MetaNetX MNXR94199

173. Lysophospholipase L1 (2-acylglycerophosphoglycerol, n-C16:0), EC 3.1.1.5
   1-Acyl-sn-glycero-3-phosphoglycerol (n-C16:0) + H2O → Glycerophosphoglycerol + H+ + Hexadecanoate (n-C16:0)  (cytosol)
   Genes: WP_000487686.1 or SEHB_RS19835
   MetaNetX MNXR94200

174. Lysophospholipase L1 (2-acylglycerophosphoglycerol, n-C16:1), EC 3.1.1.5
   1-Acyl-sn-glycero-3-phosphoglycerol (n-C16:1) + H2O → Glycerophosphoglycerol + H+ + Hexadecenoate (n-C16:1)  (cytosol)
   Genes: SEHB_RS19835 or WP_000487686.1
   MetaNetX MNXR94201

175. Lysophospholipase L1 (2-acylglycerophosphoglycerol, n-C18:0), EC 3.1.1.5
   1-Acyl-sn-glycero-3-phosphoglycerol (n-C18:0) + H2O → Glycerophosphoglycerol + H+ + octadecanoate (n-C18:0)  (cytosol)
   Genes: WP_000487686.1 or SEHB_RS19835
   MetaNetX MNXR94202

176. Lysophospholipase L1 (2-acylglycerophosphoglycerol, n-C18:1), EC 3.1.1.5
   1-Acyl-sn-glycero-3-phosphoglycerol (n-C18:1) + H2O → Glycerophosphoglycerol + H+ + octadecenoate (n-C18:1)  (cytosol)
   Genes: WP_000487686.1 or SEHB_RS19835
   MetaNetX MNXR69346

177. Lysophospholipase L2 (2-acylglycerophosphotidate, n-C12:0), EC 3.1.1.5
   2-dodecanoyl-sn-glycerol 3-phosphate + H2O → laurate + Glycerol 3-phosphate + 2 H+  (cytosol)
   Genes: SEHB_RS19835 or WP_000487686.1
   MetaNetX MNXR69347

178. Lysophospholipase L2 (2-acylglycerophosphotidate, n-C14:0), EC 3.1.1.5
   2-tetradecanoyl-sn-glycerol 3-phosphate + H2O → Glycerol 3-phosphate + 2 H+ + tetradecanoate (n-C14:0)  (cytosol)
   Genes: SEHB_RS19835 or WP_000487686.1
   MetaNetX MNXR69348

179. Lysophospholipase L2 (2-acylglycerophosphotidate, n-C14:1), EC 3.1.1.5
   2-tetradec-7-enoyl-sn-glycerol 3-phosphate + H2O → Glycerol 3-phosphate + 2 H+ + tetradecenoate (n-C14:1)  (cytosol)
   Genes: WP_000487686.1 or SEHB_RS19835
   MetaNetX MNXR69349

180. Lysophospholipase L2 (2-acylglycerophosphotidate, n-C16:0), EC 3.1.1.5
   2-hexadecanoyl-sn-glycerol 3-phosphate + H2O → Glycerol 3-phosphate + 2 H+ + Hexadecanoate (n-C16:0)  (cytosol)
   Genes: SEHB_RS19835 or WP_000487686.1
   MetaNetX MNXR83224

181. Lysophospholipase L2 (2-acylglycerophosphotidate, n-C16:1), EC 3.1.1.5
   2-hexadec-9-enoyl-sn-glycerol 3-phosphate + H2O → Glycerol 3-phosphate + 2 H+ + Hexadecenoate (n-C16:1)  (cytosol)
   Genes: WP_000487686.1 or SEHB_RS19835
   MetaNetX MNXR80385

182. Lysophospholipase L2 (2-acylglycerophosphotidate, n-C18:0), EC 3.1.1.5
   2-octadecanoyl-sn-glycerol 3-phosphate + H2O → Glycerol 3-phosphate + 2 H+ + octadecanoate (n-C18:0)  (cytosol)
   Genes: WP_000487686.1 or SEHB_RS19835
   MetaNetX MNXR83225

183. Lysophospholipase L2 (2-acylglycerophosphotidate, n-C18:1), EC 3.1.1.5
   2-octadec-11-enoyl-sn-glycerol 3-phosphate + H2O → Glycerol 3-phosphate + 2 H+ + octadecenoate (n-C18:1)  (cytosol)
   Genes: SEHB_RS19835 or WP_000487686.1
   MetaNetX MNXR69352

184. Lysophospholipase L2 (2-acylglycerophosphoethanolamine, n-C12:0), EC 3.1.1.5
   2-Acyl-sn-glycero-3-phosphoethanolamine (n-C12:0) + H2O → laurate + sn-Glycero-3-phosphoethanolamine + H+  (cytosol)
   Genes: SEHB_RS19835 or WP_000487686.1
   MetaNetX MNXR94217

185. Lysophospholipase L2 (2-acylglycerophosphoethanolamine, n-C14:0), EC 3.1.1.5
   2-Acyl-sn-glycero-3-phosphoethanolamine (n-C14:0) + H2O → sn-Glycero-3-phosphoethanolamine + H+ + tetradecanoate (n-C14:0)  (cytosol)
   Genes: SEHB_RS19835 or WP_000487686.1
   MetaNetX MNXR3312

186. Lysophospholipase L2 (2-acylglycerophosphoethanolamine, n-C14:1), EC 3.1.1.5
   2-Acyl-sn-glycero-3-phosphoethanolamine (n-C14:1) + H2O → sn-Glycero-3-phosphoethanolamine + H+ + tetradecenoate (n-C14:1)  (cytosol)
   Genes: SEHB_RS19835 or WP_000487686.1
   MetaNetX MNXR94218

187. Lysophospholipase L2 (2-acylglycerophosphoethanolamine, n-C16:0), EC 3.1.1.5
   2-Acyl-sn-glycero-3-phosphoethanolamine (n-C16:0) + H2O → sn-Glycero-3-phosphoethanolamine + H+ + Hexadecanoate (n-C16:0)  (cytosol)
   Genes: WP_000487686.1 or SEHB_RS19835
   MetaNetX MNXR69370

188. Lysophospholipase L2 (2-acylglycerophosphoethanolamine, n-C16:1), EC 3.1.1.5
   2-Acyl-sn-glycero-3-phosphoethanolamine (n-C16:1) + H2O → sn-Glycero-3-phosphoethanolamine + H+ + Hexadecenoate (n-C16:1)  (cytosol)
   Genes: SEHB_RS19835 or WP_000487686.1
   MetaNetX MNXR94219

189. Lysophospholipase L2 (2-acylglycerophosphoethanolamine, n-C18:0), EC 3.1.1.5
   2-Acyl-sn-glycero-3-phosphoethanolamine (n-C18:0) + H2O → sn-Glycero-3-phosphoethanolamine + H+ + octadecanoate (n-C18:0)  (cytosol)
   Genes: WP_000487686.1 or SEHB_RS19835
   MetaNetX MNXR69371

190. Lysophospholipase L2 (2-acylglycerophosphoethanolamine, n-C18:1), EC 3.1.1.5
   2-Acyl-sn-glycero-3-phosphoethanolamine (n-C18:1) + H2O → sn-Glycero-3-phosphoethanolamine + H+ + octadecenoate (n-C18:1)  (cytosol)
   Genes: SEHB_RS19835 or WP_000487686.1
   MetaNetX MNXR94220

191. Lysophospholipase L2 (2-acylglycerophosphoglycerol, n-C12:0), EC 3.1.1.5
   2-Acyl-sn-glycero-3-phosphoglycerol (n-C12:0) + H2O → laurate + Glycerophosphoglycerol + H+  (cytosol)
   Genes: SEHB_RS19835 or WP_000487686.1
   MetaNetX MNXR94221

192. Lysophospholipase L2 (2-acylglycerophosphoglycerol, n-C14:0), EC 3.1.1.5
   2-Acyl-sn-glycero-3-phosphoglycerol (n-C14:0) + H2O → Glycerophosphoglycerol + H+ + tetradecanoate (n-C14:0)  (cytosol)
   Genes: WP_000487686.1 or SEHB_RS19835
   MetaNetX MNXR94222

193. Lysophospholipase L2 (2-acylglycerophosphoglycerol, n-C14:1), EC 3.1.1.5
   2-Acyl-sn-glycero-3-phosphoglycerol (n-C14:1) + H2O → Glycerophosphoglycerol + H+ + tetradecenoate (n-C14:1)  (cytosol)
   Genes: WP_000487686.1 or SEHB_RS19835
   MetaNetX MNXR94223

194. Lysophospholipase L2 (2-acylglycerophosphoglycerol, n-C16:0), EC 3.1.1.5
   2-Acyl-sn-glycero-3-phosphoglycerol (n-C16:0) + H2O → Glycerophosphoglycerol + H+ + Hexadecanoate (n-C16:0)  (cytosol)
   Genes: SEHB_RS19835 or WP_000487686.1
   MetaNetX MNXR94224

195. Lysophospholipase L2 (2-acylglycerophosphoglycerol, n-C16:1), EC 3.1.1.5
   2-Acyl-sn-glycero-3-phosphoglycerol (n-C16:1) + H2O → Glycerophosphoglycerol + H+ + Hexadecenoate (n-C16:1)  (cytosol)
   Genes: WP_000487686.1 or SEHB_RS19835
   MetaNetX MNXR94225

196. Lysophospholipase L2 (2-acylglycerophosphoglycerol, n-C18:0), EC 3.1.1.5
   2-Acyl-sn-glycero-3-phosphoglycerol (n-C18:0) + H2O → Glycerophosphoglycerol + H+ + octadecanoate (n-C18:0)  (cytosol)
   Genes: SEHB_RS19835 or WP_000487686.1
   MetaNetX MNXR94226

197. Lysophospholipase L2 (2-acylglycerophosphoglycerol, n-C18:1), EC 3.1.1.5
   2-Acyl-sn-glycero-3-phosphoglycerol (n-C18:1) + H2O → Glycerophosphoglycerol + H+ + octadecenoate (n-C18:1)  (cytosol)
   Genes: SEHB_RS19835 or WP_000487686.1
   MetaNetX MNXR94227

198. Serine-phosphoethanolamine ethanolaminephosphohydrolase
   H2O + Serine phosphoethanolamine ⇌ O-phosphonatoethanaminium(1-) + H+ + L-serine  (cytosol)
   Genes: SEHB_RS12900

199. Phosphoethanolamine Cytidyltransferase, EC 2.7.7.14
   CTP + O-phosphonatoethanaminium(1-) + H+ → CDP-ethanolamine(1-) + Diphosphate  (cytosol)
   Genes: SEHB_RS02255
   Rhea 24595; KEGG R02038; MetaNetX MNXR102498

200. Alkyl Acylglycerol Phosphoethanolamine Transferase
   1-alkyl 2-acylglycerol + CDP-ethanolamine(1-) + H+ → 1-alkyl 2-acylglycerol 3-phosphoethanolamine + CMP + H2O  (cytosol)
   Genes: WP_000964138.1 or SEHB_RS14895

201. S-Adenosyl-L-Methionine:Ethanolamine-Phosphate N-Methyltransferase, EC 2.1.1.103
   S-Adenosyl-L-methionine + O-phosphonatoethanaminium(1-) ⇌ N-methylethanolaminium phosphate(1-) + S-Adenosyl-L-homocysteine + H+  (cytosol)
   Genes: WP_000138954.1
   KEGG R02037; MetaNetX MNXR105345

202. CTP:N-methylethanolamine-phosphate cytidylyltransferase
   N-methylethanolaminium phosphate(1-) + CTP + H+ ⇌ CDP-N-methylethanolamine + Diphosphate  (cytosol)
   Genes: SEHB_RS11505 or WP_000741653.1